One subsystem of KBase model GCF_000027225.1, a genome-scale metabolic model of Xenorhabdus bovienii SS-2004: 104 reactions and 17 genes.
The model file names no subsystems; reactions are grouped by the subsystem or pathway that their identifiers have in BiGG, VMH, KEGG or MetaCyc, so a group may be only a fragment of its pathway.

reaction | equation | compartment | EC | gene rule | PMID
Lysophospholipase L1 (2-acylglycerophosphoethanolamine, n-C16:1) (periplasm) | H2O + 1-Acyl-sn-glycero-3-phosphoethanolamine hexadec-9-enoyl <-> H+ + Glycerophosphoethanolamine + hexadecenoate | cytosol | 3.1.1.5 | XBJ1_RS17655 | -
Lysophospholipase L2 (2-acylglycerophosphoethanolamine, n-C12:0) | H2O + 2-Acyl-sn-glycero-3-phosphoethanolamine dodecanoyl <-> H+ + Glycerophosphoethanolamine + ddca | cytosol | 3.1.1.5 | XBJ1_RS17655 | -
Lysophospholipase L1 (2-acylglycerophosphoethanolamine, n-C18:1) (periplasm) | H2O + L-2-Lysophosphatidylethanolamine <-> H+ + Glycerophosphoethanolamine + octadecenoate | cytosol | 3.1.1.5 | XBJ1_RS17655 | -
Lysophospholipase L2 (2-acylglycerophosphoethanolamine, n-C16:0) | H2O + 2-Acyl-sn-glycero-3-phosphoethanolamine (n-C16:0) <-> H+ + Palmitate + Glycerophosphoethanolamine | cytosol | 3.1.1.5 | XBJ1_RS17655 | -
Lysophospholipase L1 (2-acylglycerophosphotidate, n-C16:0) (periplasm) | H2O + 1-hexadecanoyl-sn-glycerol 3-phosphate <-> 2 H+ + Glycerol-3-phosphate + Palmitate | cytosol | 3.1.1.5 | XBJ1_RS17655 | -
Lysophospholipase L2 (2-acylglycerophosphotidate, n-C12:0) | H2O + 2-dodecanoyl-sn-glycerol 3-phosphate <-> 2 H+ + Glycerol-3-phosphate + ddca | cytosol | 3.1.1.5 | XBJ1_RS17655 | -
Lysophospholipase L1 (2-acylglycerophosphotidate, n-C12:0) (periplasm) | H2O + 1-dodecanoyl-sn-glycerol 3-phosphate <-> H+ + Glycerol-3-phosphate + ddca | cytosol | 3.1.1.5 | XBJ1_RS17655 | -
Lysophospholipase L2 (2-acylglycerophosphotidate, n-C18:1) | H2O + 2-octadec-11-enoyl-sn-glycerol 3-phosphate <-> 2 H+ + Glycerol-3-phosphate + octadecenoate | cytosol | 3.1.1.5 | XBJ1_RS17655 | -
Lysophospholipase L1 (2-acylglycerophosphotidate, n-C18:1) (periplasm) | H2O + 1-octadec-11-enoyl-sn-glycerol 3-phosphate <-> 2 H+ + Glycerol-3-phosphate + octadecenoate | cytosol | 3.1.1.5 | XBJ1_RS17655 | -
sn-Glycerol-3-phosphate:NADP+ 2-oxidoreductase | NADP + Glycerol-3-phosphate <-> NADPH + H+ + Glycerone-phosphate | cytosol | 1.1.1.94 | XBJ1_RS18540 | -
sn-Glycerol-3-phosphate:NAD+ 2-oxidoreductase | NAD + Glycerol-3-phosphate <-> NADH + H+ + Glycerone-phosphate | cytosol | 1.1.1.8, 1.1.1.94 | XBJ1_RS18540 | -
sn-Glycerol-3-phosphate:(acceptor) 2-oxidoreductase | FAD + H+ + Glycerol-3-phosphate <-> Glycerone-phosphate + FADH2 | cytosol | 1.1.5.3, 1.1.99.5 | XBJ1_RS00615 | -
glycerol-3-phosphate acyltransferase (C18:0) | H+ + Glycerol-3-phosphate + Octadecanoyl-ACP -> ACP + 1-octadecanoyl-sn-glycerol 3-phosphate | cytosol | 2.3.1.15 | XBJ1_RS17055 or (XBJ1_RS12070 and XBJ1_RS07830) | -
Lysophospholipase L1 (2-acylglycerophosphotidate, n-C18:0) (periplasm) | H2O + 1-octadecanoyl-sn-glycerol 3-phosphate <-> H+ + Glycerol-3-phosphate + ocdca | cytosol | 3.1.1.5 | XBJ1_RS17655 | -
Phosphatidylglycerol synthase (n-C16:0) | Glycerol-3-phosphate + CDP-1,2-dihexadecanoylglycerol <-> CMP + Phosphatidylglycerophosphate dihexadecanoyl | cytosol | 2.7.8.5 | XBJ1_RS11345 and XBJ1_RS09375 | -
phosphatidylglycerol phosphate phosphatase (n-C16:0) | H2O + Phosphatidylglycerophosphate dihexadecanoyl -> Phosphate + H+ + Phosphatidylglycerol dihexadecanoyl | cytosol | 3.1.3.27 | XBJ1_RS07170 | -
Phosphatidylglycerol synthase (n-C18:1) | Glycerol-3-phosphate + CDP-1,2-dioctadec-11-enoylglycerol <-> CMP + Phosphatidylglycerophosphate dioctadec-11-enoyl | cytosol | 2.7.8.5 | XBJ1_RS11345 and XBJ1_RS09375 | -
phosphatidylglycerol phosphate phosphatase (n-C18:1) | H2O + Phosphatidylglycerophosphate dioctadec-11-enoyl -> Phosphate + H+ + Phosphatidylglycerol dioctadec-11-enoyl | cytosol | 3.1.3.27 | XBJ1_RS07170 | -
Lysophospholipase L2 (2-acylglycerophosphotidate, n-C18:0) | H2O + 2-octadecanoyl-sn-glycerol 3-phosphate <-> 2 H+ + Glycerol-3-phosphate + ocdca | cytosol | 3.1.1.5 | XBJ1_RS17655 | -
Lysophospholipase L2 (2-acylglycerophosphotidate, n-C16:1) | H2O + 2-hexadec-9-enoyl-sn-glycerol 3-phosphate <-> 2 H+ + Glycerol-3-phosphate + hexadecenoate | cytosol | 3.1.1.5 | XBJ1_RS17655 | -
glycerol-3-phosphate acyltransferase (C12:0) | Glycerol-3-phosphate + Dodecanoyl-ACP -> ACP + 1-dodecanoyl-sn-glycerol 3-phosphate | cytosol | 2.3.1.15 | XBJ1_RS17055 or (XBJ1_RS12070 and XBJ1_RS07830) | -
1-tetradecanoyl-sn-glycerol 3-phosphate O-acyltransferase (n-C12:0) | H+ + Dodecanoyl-ACP + 1-dodecanoyl-sn-glycerol 3-phosphate -> ACP + 1,2-didodecanoyl-sn-glycerol 3-phosphate | cytosol | 2.3.1.51 | XBJ1_RS18425 and XBJ1_RS07730 | -
CDP-diacylglycerol synthetase (n-C12:0) | CTP + 1,2-didodecanoyl-sn-glycerol 3-phosphate <-> PPi + H+ + CDP-1,2-didodecanoylglycerol | cytosol | 2.7.7.41 | XBJ1_RS18420 and XBJ1_RS02585 | -
Phosphatidylserine syntase (n-C12:0) | L-Serine + CDP-1,2-didodecanoylglycerol -> CMP + 2 H+ + phosphatidylserine didodecanoyl | cytosol | 2.7.8.8 | XBJ1_RS13805 | -
Phosphatidylserine decarboxylase (n-C12:0) | 2 H+ + phosphatidylserine didodecanoyl <-> CO2 + phosphatidylethanolamine didodecanoyl | cytosol | 4.1.1.65 | XBJ1_RS17620 | -
Phosphatidylglycerol synthase (n-C12:0) | Glycerol-3-phosphate + CDP-1,2-didodecanoylglycerol <-> CMP + Phosphatidylglycerophosphate didodecanoyl | cytosol | 2.7.8.5 | XBJ1_RS11345 and XBJ1_RS09375 | -
phosphatidylglycerol phosphate phosphatase (n-C14:0) | H2O + Phosphatidylglycerophosphate didodecanoyl -> Phosphate + H+ + Phosphatidylglycerol didodecanoyl | cytosol | 3.1.3.27 | XBJ1_RS07170 | -
diacylglycerol kinase (n-C12:0) | ATP + 1,2-Diacyl-sn-glycerol didodecanoyl <-> ADP + 1,2-didodecanoyl-sn-glycerol 3-phosphate | cytosol | 2.7.1.107 | XBJ1_RS17050 | -
Phosphatidylglycerol synthase (n-C18:0) | Glycerol-3-phosphate + CDP-1,2-dioctadecanoylglycerol <-> CMP + Phosphatidylglycerophosphate dioctadecanoyl | cytosol | 2.7.8.5 | XBJ1_RS11345 and XBJ1_RS09375 | -
phosphatidylglycerol phosphate phosphatase (n-C18:0) | H2O + Phosphatidylglycerophosphate dioctadecanoyl -> Phosphate + H+ + Phosphatidylglycerol dioctadecanoyl | cytosol | 3.1.3.27 | XBJ1_RS07170 | -
Lysophospholipase L2 (2-acylglycerophosphotidate, n-C16:0) | H2O + 2-hexadecanoyl-sn-glycerol 3-phosphate <-> 2 H+ + Glycerol-3-phosphate + Palmitate | cytosol | 3.1.1.5 | XBJ1_RS17655 | -
glycerol-3-phosphate acyltransferase (C14:0) | Glycerol-3-phosphate + Myristoyl-ACP -> ACP + 1-tetradecanoyl-sn-glycerol 3-phosphate | cytosol | 2.3.1.15 | XBJ1_RS17055 or (XBJ1_RS12070 and XBJ1_RS07830) | -
1-tetradecanoyl-sn-glycerol 3-phosphate O-acyltransferase (n-C14:0) | H+ + Myristoyl-ACP + 1-tetradecanoyl-sn-glycerol 3-phosphate -> ACP + 1,2-ditetradecanoyl-sn-glycerol 3-phosphate | cytosol | 2.3.1.51 | XBJ1_RS18425 and XBJ1_RS07730 | -
CDP-diacylglycerol synthetase (n-C14:0) | CTP + 1,2-ditetradecanoyl-sn-glycerol 3-phosphate <-> PPi + H+ + CDP-1,2-ditetradecanoylglycerol | cytosol | 2.7.7.41 | XBJ1_RS18420 and XBJ1_RS02585 | -
Phosphatidylserine syntase (n-C14:0) | L-Serine + CDP-1,2-ditetradecanoylglycerol -> CMP + 2 H+ + phosphatidylserine ditetradecanoyl | cytosol | 2.7.8.8 | XBJ1_RS13805 | -
Phosphatidylserine decarboxylase (n-C14:0) | 2 H+ + phosphatidylserine ditetradecanoyl <-> CO2 + phosphatidylethanolamine ditetradecanoyl | cytosol | 4.1.1.65 | XBJ1_RS17620 | -
Phosphatidylglycerol synthase (n-C14:0) | Glycerol-3-phosphate + CDP-1,2-ditetradecanoylglycerol <-> CMP + Phosphatidylglycerophosphate ditetradecanoyl | cytosol | 2.7.8.5 | XBJ1_RS11345 and XBJ1_RS09375 | -
phosphatidylglycerol phosphate phosphatase (n-C14:0) | H2O + Phosphatidylglycerophosphate ditetradecanoyl -> Phosphate + H+ + Phosphatidylglycerol ditetradecanoyl | cytosol | 3.1.3.27 | XBJ1_RS07170 | -
diacylglycerol kinase (n-C14:0) | ATP + 1,2-Diacyl-sn-glycerol ditetradecanoyl <-> ADP + 1,2-ditetradecanoyl-sn-glycerol 3-phosphate | cytosol | 2.7.1.107 | XBJ1_RS17050 | -
Lysophospholipase L1 (2-acylglycerophosphotidate, n-C14:0) (periplasm) | H2O + 1-tetradecanoyl-sn-glycerol 3-phosphate <-> H+ + Glycerol-3-phosphate + Myristic acid | cytosol | 3.1.1.5 | XBJ1_RS17655 | -
glycerol-3-phosphate acyltransferase (C18:1) | 2 H+ + Glycerol-3-phosphate + Octadecenoyl-ACP -> ACP + 1-octadec-11-enoyl-sn-glycerol 3-phosphate | cytosol | 2.3.1.15 | XBJ1_RS17055 or (XBJ1_RS12070 and XBJ1_RS07830) | -
1-octadec-7-enoyl-sn-glycerol 3-phosphate O-acyltransferase (n-C18:1) | H+ + Octadecenoyl-ACP + 1-octadec-11-enoyl-sn-glycerol 3-phosphate -> ACP + 1,2-dioctadec-11-enoyl-sn-glycerol 3-phosphate | cytosol | 2.3.1.51 | XBJ1_RS18425 and XBJ1_RS07730 | -
diacylglycerol kinase (n-C18:1) | ATP + 1,2-Diacyl-sn-glycerol dioctadec-11-enoyl <-> ADP + 1,2-dioctadec-11-enoyl-sn-glycerol 3-phosphate | cytosol | 2.7.1.107 | XBJ1_RS17050 | -
CDP-diacylglycerol synthetase (n-C18:1) | CTP + 1,2-dioctadec-11-enoyl-sn-glycerol 3-phosphate <-> PPi + H+ + CDP-1,2-dioctadec-11-enoylglycerol | cytosol | 2.7.7.41 | XBJ1_RS18420 and XBJ1_RS02585 | -
Phosphatidylserine syntase (n-C18:1) | L-Serine + CDP-1,2-dioctadec-11-enoylglycerol -> CMP + 2 H+ + phosphatidylserine dioctadec-11-enoyl | cytosol | 2.7.8.8 | XBJ1_RS13805 | -
Phosphatidylserine decarboxylase (n-C18:1) | 2 H+ + phosphatidylserine dioctadec-11-enoyl <-> CO2 + phosphatidylethanolamine dioctadec-11-enoyl | cytosol | 4.1.1.65 | XBJ1_RS17620 | -
Phosphatidylglycerol synthase (n-C14:1) | Glycerol-3-phosphate + CDP-1,2-ditetradec-7-enoylglycerol <-> CMP + Phosphatidylglycerophosphate ditetradec-7-enoyl | cytosol | 2.7.8.5 | XBJ1_RS11345 and XBJ1_RS09375 | -
phosphatidylglycerol phosphate phosphatase (n-C14:1) | H2O + Phosphatidylglycerophosphate ditetradec-7-enoyl -> Phosphate + H+ + Phosphatidylglycerol ditetradec-7-enoyl | cytosol | 3.1.3.27 | XBJ1_RS07170 | -
Lysophospholipase L2 (2-acylglycerophosphotidate, n-C14:0) | H2O + 2-tetradecanoyl-sn-glycerol 3-phosphate <-> 2 H+ + Glycerol-3-phosphate + Myristic acid | cytosol | 3.1.1.5 | XBJ1_RS17655 | -
glycerol-3-phosphate acyltransferase (C14:1) | 2 H+ + Glycerol-3-phosphate + Tetradecenoyl-ACP -> ACP + 1-tetradec-7-enoyl-sn-glycerol 3-phosphate | cytosol | 2.3.1.15 | XBJ1_RS17055 or (XBJ1_RS12070 and XBJ1_RS07830) | -
Lysophospholipase L1 (2-acylglycerophosphotidate, n-C14:1) (periplasm) | H2O + 1-tetradec-7-enoyl-sn-glycerol 3-phosphate -> 2 H+ + Glycerol-3-phosphate + tetradecenoate | cytosol | 3.1.1.5 | XBJ1_RS17655 | -
glycerol-3-phosphate acyltransferase (C16:1) | 2 H+ + Glycerol-3-phosphate + Hexadecenoyl-ACP -> ACP + 1-hexadec-9-enoyl-sn-glycerol 3-phosphate | cytosol | 2.3.1.15 | XBJ1_RS17055 or (XBJ1_RS12070 and XBJ1_RS07830) | -
1-hexadec-7-enoyl-sn-glycerol 3-phosphate O-acyltransferase (n-C16:1) | H+ + Hexadecenoyl-ACP + 1-hexadec-9-enoyl-sn-glycerol 3-phosphate -> ACP + 1,2-dihexadec-9-enoyl-sn-glycerol 3-phosphate | cytosol | 2.3.1.51 | XBJ1_RS18425 and XBJ1_RS07730 | -
CDP-diacylglycerol synthetase (n-C16:1) | CTP + 1,2-dihexadec-9-enoyl-sn-glycerol 3-phosphate <-> PPi + H+ + CDP-1,2-dihexadec-9-enoylglycerol | cytosol | 2.7.7.41 | XBJ1_RS18420 and XBJ1_RS02585 | -
Phosphatidylserine syntase (n-C16:1) | L-Serine + CDP-1,2-dihexadec-9-enoylglycerol -> CMP + 2 H+ + phosphatidylserine dihexadec-9-enoyl | cytosol | 2.7.8.8 | XBJ1_RS13805 | -
Phosphatidylserine decarboxylase (n-C16:1) | 2 H+ + phosphatidylserine dihexadec-9-enoyl <-> CO2 + phosphatidylethanolamine dihexadec-9enoyl | cytosol | 4.1.1.65 | XBJ1_RS17620 | -
Phosphatidylglycerol synthase (n-C16:1) | Glycerol-3-phosphate + CDP-1,2-dihexadec-9-enoylglycerol <-> CMP + Phosphatidylglycerophosphate dihexadec-9-enoyl | cytosol | 2.7.8.5 | XBJ1_RS11345 and XBJ1_RS09375 | -
phosphatidylglycerol phosphate phosphatase (n-C16:1) | H2O + Phosphatidylglycerophosphate dihexadec-9-enoyl -> Phosphate + H+ + Phosphatidylglycerol dihexadec-9-enoyl | cytosol | 3.1.3.27 | XBJ1_RS07170 | -
diacylglycerol kinase (n-C16:1) | ATP + 1,2-Diacyl-sn-glycerol dihexadec-9-enoyl <-> ADP + 1,2-dihexadec-9-enoyl-sn-glycerol 3-phosphate | cytosol | 2.7.1.107 | XBJ1_RS17050 | -
Lysophospholipase L1 (2-acylglycerophosphotidate, n-C16:1) (periplasm) | H2O + 1-hexadec-9-enoyl-sn-glycerol 3-phosphate <-> 2 H+ + Glycerol-3-phosphate + hexadecenoate | cytosol | 3.1.1.5 | XBJ1_RS17655 | -
glycerol-3-phosphate acyltransferase (C16:0) | 2 H+ + Glycerol-3-phosphate + Palmitoyl-ACP -> ACP + 1-hexadecanoyl-sn-glycerol 3-phosphate | cytosol | 2.3.1.15 | XBJ1_RS17055 or (XBJ1_RS12070 and XBJ1_RS07830) | -
1-hexadecanoyl-sn-glycerol 3-phosphate O-acyltransferase (n-C16:0) | H+ + Palmitoyl-ACP + 1-hexadecanoyl-sn-glycerol 3-phosphate -> ACP + 1,2-dihexadecanoyl-sn-glycerol 3-phosphate | cytosol | 2.3.1.51 | XBJ1_RS18425 and XBJ1_RS07730 | -
diacylglycerol kinase (n-C16:0) | ATP + 1,2-Diacyl-sn-glycerol dihexadecanoyl <-> ADP + 1,2-dihexadecanoyl-sn-glycerol 3-phosphate | cytosol | 2.7.1.107 | XBJ1_RS17050 | -
CDP-diacylglycerol synthetase (n-C16:0) | CTP + 1,2-dihexadecanoyl-sn-glycerol 3-phosphate <-> PPi + H+ + CDP-1,2-dihexadecanoylglycerol | cytosol | 2.7.7.41 | XBJ1_RS18420 and XBJ1_RS02585 | -
Phosphatidylserine syntase (n-C16:0) | L-Serine + CDP-1,2-dihexadecanoylglycerol -> CMP + 2 H+ + phosphatidylserine dihexadecanoyl | cytosol | 2.7.8.8 | XBJ1_RS13805 | -
Phosphatidylserine decarboxylase (n-C16:0) | 2 H+ + phosphatidylserine dihexadecanoyl <-> CO2 + phosphatidylethanolamine dihexadecanoyl | cytosol | 4.1.1.65 | XBJ1_RS17620 | -
Lysophospholipase L1 (2-acylglycerophosphoglycerol, n-C16:1) (periplasm) | H2O + 1-Acyl-sn-glycero-3-phosphoglycerol hexadec-9-enoyl <-> H+ + Glycerophosphoglycerol + hexadecenoate | cytosol | 3.1.1.5 | XBJ1_RS17655 | -
Glycerophosphodiester phosphodiesterase (Glycerophosphoglycerol) | H2O + Glycerophosphoglycerol -> H+ + Glycerol-3-phosphate + Glycerol | cytosol | 3.1.4.46 | XBJ1_RS02345 | -
Lysophospholipase L2 (2-acylglycerophosphoglycerol, n-C12:0) | H2O + 2-Acyl-sn-glycero-3-phosphoglycerol dodecanoyl <-> H+ + ddca + Glycerophosphoglycerol | cytosol | 3.1.1.5 | XBJ1_RS17655 | -
Lysophospholipase L1 (2-acylglycerophosphoethanolamine, n-C12:0) (periplasm) | H2O + 1-Acyl-sn-glycero-3-phosphoethanolamine dodecanoyl <-> H+ + Glycerophosphoethanolamine + ddca | cytosol | 3.1.1.5 | XBJ1_RS17655 | -
Lysophospholipase L2 (2-acylglycerophosphoethanolamine, n-C18:1) | H2O + 2-Acyl-sn-glycero-3-phosphoethanolamine octadec-11-enoyl <-> H+ + Glycerophosphoethanolamine + octadecenoate | cytosol | 3.1.1.5 | XBJ1_RS17655 | -
Lysophospholipase L2 (2-acylglycerophosphoethanolamine, n-C14:0) | H2O + 2-Acyl-sn-glycero-3-phosphoethanolamine tetradecanoyl <-> H+ + Glycerophosphoethanolamine + Myristic acid | cytosol | 3.1.1.5 | XBJ1_RS17655 | -
Lysophospholipase L2 (2-acylglycerophosphoethanolamine, n-C18:0) | H2O + 2-Acyl-sn-glycero-3-phosphoethanolamine (n-C18:0) <-> H+ + Glycerophosphoethanolamine + ocdca | cytosol | 3.1.1.5 | XBJ1_RS17655 | -
Lysophospholipase L1 (2-acylglycerophosphoethanolamine, n-C14:0) (periplasm) | H2O + 1-Acyl-sn-glycero-3-phosphoethanolamine tetradecanoyl <-> H+ + Glycerophosphoethanolamine + Myristic acid | cytosol | 3.1.1.5 | XBJ1_RS17655 | -
sn-Glycero-3-phosphoethanolamine glycerophosphohydrolase | H2O + Glycerophosphoethanolamine -> H+ + Glycerol-3-phosphate + Aminoethanol | cytosol | 3.1.4.2, 3.1.4.46 | XBJ1_RS02345 | -
Lysophospholipase L1 (2-acylglycerophosphoethanolamine, n-C16:0) (periplasm) | H2O + 1-Acyl-sn-glycero-3-phosphoethanolamine hexadecanoyl <-> H+ + Palmitate + Glycerophosphoethanolamine | cytosol | 3.1.1.5 | XBJ1_RS17655 | -
Lysophospholipase L1 (2-acylglycerophosphoglycerol, n-C16:0) (periplasm) | H2O + 1-Acyl-sn-glycero-3-phosphoglycerol hexadecanoyl <-> H+ + Palmitate + Glycerophosphoglycerol | cytosol | 3.1.1.5 | XBJ1_RS17655 | -
Lysophospholipase L2 (2-acylglycerophosphoglycerol, n-C16:0) | H2O + 2-Acyl-sn-glycero-3-phosphoglycerol hexadecanoyl <-> H+ + Palmitate + Glycerophosphoglycerol | cytosol | 3.1.1.5 | XBJ1_RS17655 | -
Lysophospholipase L1 (2-acylglycerophosphoglycerol, n-C18:0) (periplasm) | H2O + 1-Acyl-sn-glycero-3-phosphoglycerol octadecanoyl <-> H+ + ocdca + Glycerophosphoglycerol | cytosol | 3.1.1.5 | XBJ1_RS17655 | -
Lysophospholipase L2 (2-acylglycerophosphoglycerol, n-C18:0) | H2O + 2-Acyl-sn-glycero-3-phosphoglycerol octadecanoyl <-> H+ + ocdca + Glycerophosphoglycerol | cytosol | 3.1.1.5 | XBJ1_RS17655 | -
Lysophospholipase L1 (2-acylglycerophosphoglycerol, n-C14:1) (periplasm) | H2O + 1-Acyl-sn-glycero-3-phosphoglycerol tetradec-7-enoyl <-> H+ + Glycerophosphoglycerol + tetradecenoate | cytosol | 3.1.1.5 | XBJ1_RS17655 | -
Lysophospholipase L2 (2-acylglycerophosphoglycerol, n-C14:0) | H2O + 2-Acyl-sn-glycero-3-phosphoglycerol tetradecanoyl <-> H+ + Glycerophosphoglycerol + Myristic acid | cytosol | 3.1.1.5 | XBJ1_RS17655 | -
Lysophospholipase L2 (2-acylglycerophosphoglycerol, n-C18:1) | H2O + 2-Acyl-sn-glycero-3-phosphoglycerol octadec-11-enoyl <-> H+ + Glycerophosphoglycerol + octadecenoate | cytosol | 3.1.1.5 | XBJ1_RS17655 | -
Lysophospholipase L1 (2-acylglycerophosphoglycerol, n-C12:0) (periplasm) | H2O + 1-Acyl-sn-glycero-3-phosphoglycerol dodecanoyl <-> H+ + ddca + Glycerophosphoglycerol | cytosol | 3.1.1.5 | XBJ1_RS17655 | -
Lysophospholipase L1 (2-acylglycerophosphoglycerol, n-C14:0) (periplasm) | H2O + 1-Acyl-sn-glycero-3-phosphoglycerol tetradecanoyl <-> H+ + Glycerophosphoglycerol + Myristic acid | cytosol | 3.1.1.5 | XBJ1_RS17655 | -
Lysophospholipase L1 (2-acylglycerophosphoglycerol, n-C18:1) (periplasm) | H2O + 1-Acyl-sn-glycero-3-phosphoglycerol octadec-11-enoyl <-> H+ + Glycerophosphoglycerol + octadecenoate | cytosol | 3.1.1.5 | XBJ1_RS17655 | -
Lysophospholipase L2 (2-acylglycerophosphoglycerol, n-C16:1) | H2O + 2-Acyl-sn-glycero-3-phosphoglycerol hexadec-9-enoyl <-> H+ + Glycerophosphoglycerol + hexadecenoate | cytosol | 3.1.1.5 | XBJ1_RS17655 | -
Lysophospholipase L2 (2-acylglycerophosphoethanolamine, n-C16:1) | H2O + 2-Acyl-sn-glycero-3-phosphoethanolamine hexadec-9-enoyl <-> H+ + Glycerophosphoethanolamine + hexadecenoate | cytosol | 3.1.1.5 | XBJ1_RS17655 | -
Lysophospholipase L1 (2-acylglycerophosphoethanolamine, n-C14:1) (periplasm) | H2O + 1-Acyl-sn-glycero-3-phosphoethanolamine tetradec-7-enoyl <-> H+ + Glycerophosphoethanolamine + tetradecenoate | cytosol | 3.1.1.5 | XBJ1_RS17655 | -
1-tetradec-7-enoyl-sn-glycerol 3-phosphate O-acyltransferase (n-C14:1) | H+ + Tetradecenoyl-ACP + 1-tetradec-7-enoyl-sn-glycerol 3-phosphate -> ACP + 1,2-ditetradec-7-enoyl-sn-glycerol 3-phosphate | cytosol | 2.3.1.51 | XBJ1_RS18425 and XBJ1_RS07730 | -
diacylglycerol kinase (n-C14:1) | ATP + 1,2-Diacyl-sn-glycerol ditetradec-7-enoyl <-> ADP + 1,2-ditetradec-7-enoyl-sn-glycerol 3-phosphate | cytosol | 2.7.1.107 | XBJ1_RS17050 | -
CDP-diacylglycerol synthetase (n-C14:1) | CTP + 1,2-ditetradec-7-enoyl-sn-glycerol 3-phosphate <-> PPi + H+ + CDP-1,2-ditetradec-7-enoylglycerol | cytosol | 2.7.7.41 | XBJ1_RS18420 and XBJ1_RS02585 | -
Phosphatidylserine syntase (n-C14:1) | L-Serine + CDP-1,2-ditetradec-7-enoylglycerol -> CMP + 2 H+ + phosphatidylserine ditetradec-7-enoyl | cytosol | 2.7.8.8 | XBJ1_RS13805 | -
Phosphatidylserine decarboxylase (n-C14:1) | 2 H+ + phosphatidylserine ditetradec-7-enoyl <-> CO2 + phosphatidylethanolamine ditetradec-7-enoyl | cytosol | 4.1.1.65 | XBJ1_RS17620 | -
1-octadecanoyl-sn-glycerol 3-phosphate O-acyltransferase (n-C18:0) | 2 H+ + Octadecanoyl-ACP + 1-octadecanoyl-sn-glycerol 3-phosphate -> ACP + 1,2-dioctadecanoyl-sn-glycerol 3-phosphate | cytosol | 2.3.1.51 | XBJ1_RS18425 and XBJ1_RS07730 | -
CDP-diacylglycerol synthetase (n-C18:0) | CTP + 1,2-dioctadecanoyl-sn-glycerol 3-phosphate <-> PPi + H+ + CDP-1,2-dioctadecanoylglycerol | cytosol | 2.7.7.41 | XBJ1_RS18420 and XBJ1_RS02585 | -
Phosphatidylserine syntase (n-C18:0) | L-Serine + CDP-1,2-dioctadecanoylglycerol -> CMP + 2 H+ + phosphatidylserine dioctadecanoyl | cytosol | 2.7.8.8 | XBJ1_RS13805 | -
Phosphatidylserine decarboxylase (n-C18:0) | 2 H+ + phosphatidylserine dioctadecanoyl <-> CO2 + phosphatidylethanolamine dioctadecanoyl | cytosol | 4.1.1.65 | XBJ1_RS17620 | -
diacylglycerol kinase (n-C18:0) | ATP + 1,2-Diacyl-sn-glycerol dioctadecanoyl <-> ADP + 1,2-dioctadecanoyl-sn-glycerol 3-phosphate | cytosol | 2.7.1.107 | XBJ1_RS17050 | -
sn-Glycero-3-phosphocholine glycerophosphohydrolase | H2O + Glycerophosphocholine -> H+ + Glycerol-3-phosphate + Choline | cytosol | 3.1.4.2, 3.1.4.46 | XBJ1_RS02345 | -
Lysophospholipase L2 (2-acylglycerophosphoglycerol, n-C14:1) | H2O + 2-Acyl-sn-glycero-3-phosphoglycerol tetradec-7-enoyl -> H+ + Glycerophosphoglycerol + tetradecenoate | cytosol | 3.1.1.5 | XBJ1_RS17655 | -
Lysophospholipase L2 (2-acylglycerophosphoethanolamine, n-C14:1) | H2O + 2-Acyl-sn-glycero-3-phosphoethanolamine tetradec-7-enoyl -> H+ + Glycerophosphoethanolamine + tetradecenoate | cytosol | 3.1.1.5 | XBJ1_RS17655 | -
Lysophospholipase L1 (2-acylglycerophosphoethanolamine, n-C18:0) (periplasm) | H2O + H+ + L-2-Lysophosphatidylethanolamine -> Glycerophosphoethanolamine + ocdca | cytosol | 3.1.1.5 | XBJ1_RS17655 | -
Lysophospholipase L2 (2-acylglycerophosphotidate, n-C14:1) | H2O + 2-tetradec-7-enoyl-sn-glycerol 3-phosphate -> 2 H+ + Glycerol-3-phosphate + tetradecenoate | cytosol | 3.1.1.5 | XBJ1_RS17655 | -

Genes: XBJ1_RS17655, XBJ1_RS18425, XBJ1_RS07730, XBJ1_RS17050, XBJ1_RS18420, XBJ1_RS02585, XBJ1_RS13805, XBJ1_RS02345, XBJ1_RS17620, XBJ1_RS07170, XBJ1_RS18540, XBJ1_RS17055, XBJ1_RS12070, XBJ1_RS07830, XBJ1_RS11345, XBJ1_RS09375, XBJ1_RS00615

Subsystem: Glycerophospholipid metabolism